Path2Models BMID000000142674: Phenylalanine metabolism
Organism: Acinetobacter baumannii TYTH-1
20 reactions and 26 genes.
The model assigns no subsystems; reactions are grouped by the KEGG pathway of their KEGG reaction, so a group may be only a fragment of its pathway. Arrows are two-way because the pipeline did not curate directions.

- 2-oxoglutarate + L-phenylalanine <=> keto-phenylpyruvate + L-glutamate in the intracellular. L-Phenylalanine:2-oxoglutarate aminotransferase (EC 2.6.1.1, 2.6.1.24, 2.6.1.42, 2.6.1.5, 2.6.1.57, 2.6.1.58, 2.6.1.60, 2.6.1.7, 2.6.1.9), encoded by M3Q_308 or M3Q_878 or M3Q_3020.
- CO(2) + (2-hydroxyphenyl)acetate <=> keto-phenylpyruvate + dioxygen in the intracellular. Phenylpyruvate:oxygen oxidoreductase (hydroxylating,decarboxylating) (EC 1.13.11.27), encoded by M3Q_158 or M3Q_424.
- H2O + dioxygen + phenylethylamine <=> NH4(+) + hydrogen peroxide + phenylacetaldehyde in the intracellular. Phenethylamine:oxygen oxidoreductase (deaminating) (EC 1.4.3.21, 1.4.3.22, 1.4.3.4, 1.4.3.6), encoded by M3Q_2314.
- H2O + D-phenylalanine zwitterion + an oxidized electron acceptor <=> NH4(+) + keto-phenylpyruvate + AH2 in the intracellular. D-phenylalanine:acceptor oxidoreductase (deaminating) (EC 1.4.99.1), encoded by M3Q_2453 or M3Q_329.
- H(+) + H2O + 2-phenylacetamide <=> H(+) + NH4(+) + phenylacetate in the intracellular. 2-phenylacetamide amidohydrolase (EC 3.5.1.4), encoded by M3Q_2324.
- H2O + NAD(+) + L-phenylalanine <=> H(+) + NADH(2-) + NH4(+) + keto-phenylpyruvate in the intracellular. L-phenylalanine:NAD+ oxidoreductase (deaminating) (EC 1.4.1.20, 1.4.1.9), encoded by M3Q_3020 or M3Q_308 or M3Q_878.
- H(+) + NADH(2-) + dioxygen + (2E)-3-phenylprop-2-enoate <=> (2E)-3-(cis-5,6-dihydroxycyclohexa-1,3-dien-1-yl)prop-2-enoate + NAD(+) in the intracellular. trans-cinnamate,NADH:oxygen oxidoreductase (2,3-hydroxylating) (EC 1.14.12.19), encoded by M3Q_1244.
- H(+) + NADH(2-) + 3-phenylpropionate + dioxygen <=> 3-(cis-5,6-dihydroxycyclohexa-1,3-dienyl)propanoate + NAD(+) in the intracellular. 3-phenylpropanoate,NADH:oxygen oxidoreductase (2,3-hydroxylating) (EC 1.14.12.19), encoded by M3Q_1244.
- H(+) + NADH(2-) + 3-oxoadipyl-CoA(5-) <=> 3-hydroxyadipyl-CoA + NAD(+) in the intracellular. (S)-3-hydroxyacyl-CoA:NAD+ oxidoreductase (EC 1.1.1.157, 1.1.1.35), encoded by M3Q_1704 or M3Q_1749 or M3Q_3339 or M3Q_566.
- H2O + 2,3-didehydroadipoyl-CoA <=> 3-hydroxyadipyl-CoA in the intracellular. (3S)-3-hydroxyacyl-CoA hydro-lyase (EC 4.2.1.17), encoded by M3Q_1702 or M3Q_339 or M3Q_3339 or M3Q_566.
- H2O + dioxygen + L-phenylalanine <=> NH4(+) + keto-phenylpyruvate + hydrogen peroxide in the intracellular. L-Phenylalanine:oxygen oxidoreductase (deaminating) (EC 1.4.3.2), encoded by M3Q_3020 or M3Q_308 or M3Q_878.
- pyruvate + L-phenylalanine <=> keto-phenylpyruvate + L-alanine zwitterion in the intracellular. L-phenylalanine:pyruvate aminotransferase (EC 2.6.1.58), encoded by M3Q_3020 or M3Q_308 or M3Q_878.
- diphosphate(3-) + AMP + phenylacetyl-CoA(4-) <=> CoA + ATP + phenylacetate in the intracellular. Phenylacetate:CoA ligase (EC 6.2.1.-, 6.2.1.30), encoded by M3Q_1706.
- dioxygen + L-phenylalanine <=> CO(2) + 2-phenylacetamide in the intracellular. L-Phenylalanine:oxygen 2-oxidoreductase (decarboxylating) (EC 1.11.1.21, 1.11.1.7), encoded by M3Q_662.
- H2O + 2-(1,2-epoxy-1,2-dihydrophenyl)acetyl-CoA + NADP(+) <=> H(+) + dioxygen + phenylacetyl-CoA(4-) + NADPH in the intracellular. phenylacetyl-CoA:oxygen oxidoreductase (1,2-epoxidizing) (EC 1.14.13.149), encoded by M3Q_1697 or M3Q_1698 or M3Q_1699 or M3Q_1700 or M3Q_1701.
- benzoate + glycine <=> N-benzoylglycine + H2O in the intracellular. N-Benzoylglycine amidohydrolase (EC 3.5.1.32), encoded by M3Q_917.
- oxepin-CoA <=> 2-(1,2-epoxy-1,2-dihydrophenyl)acetyl-CoA in the intracellular. 2-(1,2-epoxy-1,2-dihydrophenyl)acetyl-CoA isomerase (EC 5.3.3.18), encoded by M3Q_1703.
- H2O + oxepin-CoA <=> 3-oxo-5,6-dehydrosuberyl-CoA semialdehyde in the intracellular. 2-oxepin-2(3H)-ylideneacetyl-CoA hydrolyase (EC 3.7.1.16), encoded by M3Q_1696.
- H2O + 3-oxo-5,6-dehydrosuberyl-CoA semialdehyde + NADP(+) <=> 2 H(+) + 3-oxo-5,6-dehydrosuberyl-CoA + NADPH in the intracellular. 3-oxo-5,6-dehydrosuberyl-CoA semialdehyde:NADP+ oxidoreductase (EC 1.17.1.7), encoded by M3Q_1696.
- CoA + 3-oxo-5,6-dehydrosuberyl-CoA <=> acetyl-CoA(4-) + 2,3-didehydroadipoyl-CoA in the intracellular. R09839, encoded by M3Q_1703.